Organism: Rattus norvegicus
Category: Metabolic
Propagated by homology from PW025623

Description
A triglyceride (TG, triacylglycerol, TAG, or triacylglyceride) is an ester derived from glycerol and three fatty acids. Triglycerides are the main constituents of body fat in humans and other animals, as well as vegetable fat. They are also present in the blood to enable the bidirectional transference of adipose fat and blood glucose from the liver, and are a major component of human skin oils. (Wikipedia) De novo biosynthesis of triglycerides is also known as the phosphatidic acid pathway, and it is mainly associated with the liver and adipose tissue. All membrane-localized enzymes are coloured dark green in the image. First, dihydroxyacetone phosphate (or glycerone phosphate) from glycolysis is used by the cytosolic enzyme glycerol-3-phosphate dehydrogenase [NAD(+)] to synthesize sn-glycerol 3-phosphate. Second, the mitochondrial outer membrane enzyme glycerol-3-phosphate acyltransferase esterifies an acyl-group to the sn-1 position of sn-glycerol 3-phosphate to form 1-acyl-sn-glycerol 3-phosphate (lysophosphatidic acid or LPA). The next three steps are localized to the endoplasmic reticulum membrane. The enzyme 1-acyl-sn-glycerol-3-phosphate acyltransferase converts LPA into phosphatidic acid (1,2-diacyl-sn-glycerol 3-phosphate) by esterifying an acyl-group to the sn-2 position of the glycerol backbone. Next, magnesium-dependent phosphatidate phosphatase catalyzes the conversion of phosphatidic acid into diacylglycerol. Last, the enzyme diacylglycerol O-acyltransferase synthesizes triacylglycerol from diacylglycerol and a fatty acyl-CoA.

Proteins
Glycerol-3-phosphate dehydrogenase [NAD(+)], cytoplasmic (Gpd1, Q5I0F4)

Metabolites
Arachidonyl-CoA; Coenzyme A; DG(20:4(5Z,8Z,11Z,14Z)/18:0/0:0); Dihydroxyacetone phosphate; Docosadienoyl-CoA; Glycerol 3-phosphate; Hydrogen Ion; LysoPA(20:4(5Z,8Z,11Z,14Z)/0:0); NAD; NADH; PA(20:4(5Z,8Z,11Z,14Z)/18:0); Phosphate; Stearoyl-CoA; TG(20:4(5Z,8Z,11Z,14Z)/18:0/22:2(13Z,16Z)); Water

Reactions among these elements
1. Dihydroxyacetone phosphate + NADH => Glycerol 3-phosphate + NAD; catalysed by Glycerol-3-phosphate dehydrogenase [NAD(+)], cytoplasmic
2. Arachidonyl-CoA + Glycerol 3-phosphate => Coenzyme A + LysoPA(20:4(5Z,8Z,11Z,14Z)/0:0); catalysed by Glycerol-3-phosphate acyltransferase (Gpat2)
3. LysoPA(20:4(5Z,8Z,11Z,14Z)/0:0) + Stearoyl-CoA => Coenzyme A + PA(20:4(5Z,8Z,11Z,14Z)/18:0); catalysed by 1-Acyl-sn-glycerol-3-phosphate acyltransferase
4. PA(20:4(5Z,8Z,11Z,14Z)/18:0) + Water => DG(20:4(5Z,8Z,11Z,14Z)/18:0/0:0) + Phosphate; catalysed by Phosphatidate phosphatase
5. DG(20:4(5Z,8Z,11Z,14Z)/18:0/0:0) + Docosadienoyl-CoA => TG(20:4(5Z,8Z,11Z,14Z)/18:0/22:2(13Z,16Z)) + Coenzyme A; catalysed by Diacylglycerol O-acyltransferase

Pathway: De Novo Triacylglycerol Biosynthesis TG(20:4(5Z,8Z,11Z,14Z)/18:0/22:2(13Z,16Z)) (PW175010)